# Cardiolipin Biosynthesis CL(20:4(5Z,8Z,11Z,14Z)/18:2(9Z,12Z)/18:0/16:1(9Z)) (SMP0324883)

Organism: Mus musculus
Category: Metabolite Pathway / Metabolic

## Summary
Cardiolipin (CL) is an important component of the inner mitochondrial membrane where it constitutes about 20% of the total lipid composition. It is essential for the optimal function of numerous enzymes that are involved in mitochondrial energy metabolism (Wikipedia). Cardiolipin biosynthesis occurs mainly in the mitochondria, but there also exists an alternative synthesis route for CDP-diacylglycerol that takes place in the endoplasmic reticulum. This second route may supplement this pathway. All membrane-localized enzymes are coloured dark green in the image. First, dihydroxyacetone phosphate (or glycerone phosphate) from glycolysis is used by the cytosolic enzyme glycerol-3-phosphate dehydrogenase [NAD(+)] to synthesize sn-glycerol 3-phosphate. Second, the mitochondrial outer membrane enzyme glycerol-3-phosphate acyltransferase esterifies an acyl-group to the sn-1 position of sn-glycerol 3-phosphate to form 1-acyl-sn-glycerol 3-phosphate (lysophosphatidic acid or LPA). Third, the enzyme 1-acyl-sn-glycerol-3-phosphate acyltransferase converts LPA into phosphatidic acid (PA or 1,2-diacyl-sn-glycerol 3-phosphate) by esterifying an acyl-group to the sn-2 position of the glycerol backbone. PA is then transferred to the inner mitochondrial membrane to continue cardiolipin synthesis. Fourth, magnesium-dependent phosphatidate cytidylyltransferase catalyzes the conversion of PA into CDP-diacylglycerol. Fifth, CDP-diacylglycerol--glycerol-3-phosphate 3-phosphatidyltransferase synthesizes phosphatidylglycerophosphate (PGP). Sixth, phosphatidylglycerophosphatase and protein-tyrosine phosphatase dephosphorylates PGP to form phosphatidylglycerol (PG). Last, cardiolipin synthase catalyzes the synthesis of cardiolipin by transferring a phosphatidyl group from a second CDP-diacylglycerol to PG. It requires a divalent metal cation cofactor.

## Reactions among these elements
1. Dihydroxyacetone phosphate + NADH => Glycerol 3-phosphate + NAD; enzyme: Glycerol-3-phosphate dehydrogenase [NAD(+)], cytoplasmic (Gpd1)
2. Arachidonyl-CoA + Glycerol 3-phosphate => Coenzyme A + LysoPA(20:4(5Z,8Z,11Z,14Z)/0:0); enzyme: Glycerol-3-phosphate acyltransferase (Gpam)
3. LysoPA(20:4(5Z,8Z,11Z,14Z)/0:0) + Linoleoyl-CoA => PA(20:4(5Z,8Z,11Z,14Z)/18:2(9Z,12Z)) + Coenzyme A; enzyme: 1-Acyl-sn-glycerol-3-phosphate acyltransferase epsilon (Agpat5)
4. Cytidine triphosphate + PA(20:4(5Z,8Z,11Z,14Z)/18:2(9Z,12Z)) => Pyrophosphate + CDP-DG(20:4(5Z,8Z,11Z,14Z)/18:2(9Z,12Z)); enzyme: Phosphatidate cytidylyltransferase 2 (Cds2)
5. CDP-DG(20:4(5Z,8Z,11Z,14Z)/18:2(9Z,12Z)) + Glycerol 3-phosphate => PGP(20:4(5Z,8Z,11Z,14Z)/18:2(9Z,12Z)) + Cytidine monophosphate; enzyme: CDP-diacylglycerol--glycerol-3-phosphate 3-phosphatidyltransferase, mitochondrial (Pgs1)

## Proteins
Glycerol-3-phosphate dehydrogenase [NAD(+)], cytoplasmic (Gpd1, P13707); Glycerol-3-phosphate dehydrogenase [NAD(+)], cytoplasmic (Gpd1, Q5DTS5); 1-Acyl-sn-glycerol-3-phosphate acyltransferase epsilon (Agpat5, Q9D1E8); 1-acyl-sn-glycerol-3-phosphate acyltransferase epsilon (Agpat5, Q8CGN6); Phosphatidate cytidylyltransferase 2 (Cds2, Q99L43); Phosphatidate cytidylyltransferase 2 (Cds2, Q6NSU1); CDP-diacylglycerol--glycerol-3-phosphate 3-phosphatidyltransferase, mitochondrial (Pgs1, Q8BHF7); CDP-diacylglycerol--glycerol-3-phosphate 3-phosphatidyltransferase, mitochondrial (Pgs1, Q8R4R7); Phosphatidylglycerophosphatase and protein-tyrosine phosphatase 1 (Ptpmt1, Q66GT5); Phosphatidylglycerophosphatase and protein-tyrosine phosphatase 1 (Ptpmt1, Q9D622); Glycerol-3-phosphate acyltransferase; Cardiolipin synthase

## Genes in the diagram
Gpam, Crls1

## Metabolites
Arachidonyl-CoA; CDP-DG(18:0/16:1(9Z)); CDP-DG(20:4(5Z,8Z,11Z,14Z)/18:2(9Z,12Z)); Coenzyme A; Cytidine monophosphate; Cytidine triphosphate; Dihydroxyacetone phosphate; Glycerol 3-phosphate; Hydrogen Ion; Linoleoyl-CoA; LysoPA(20:4(5Z,8Z,11Z,14Z)/0:0); NAD; NADH; PA(20:4(5Z,8Z,11Z,14Z)/18:2(9Z,12Z)); PG(16:0/16:0); PGP(20:4(5Z,8Z,11Z,14Z)/18:2(9Z,12Z)); Phosphate; Pyrophosphate; Water

## References
PMID 3027100, PMID 3755721, PMID 3015943, PMID 1721057, PMID 16682971, PMID 16141072